# De Novo Triacylglycerol Biosynthesis TG(22:0/i-22:0/15:0) (SMP0036773, PW037675)

Organism: Homo sapiens
Category: Metabolic

## Description
A triglyceride (TG, triacylglycerol, TAG, or triacylglyceride) is an ester derived from glycerol and three fatty acids. Triglycerides are the main constituents of body fat in humans and other animals, as well as vegetable fat. They are also present in the blood to enable the bidirectional transference of adipose fat and blood glucose from the liver, and are a major component of human skin oils. (Wikipedia) De novo biosynthesis of triglycerides is also known as the phosphatidic acid pathway, and it is mainly associated with the liver and adipose tissue. All membrane-localized enzymes are coloured dark green in the image. First, dihydroxyacetone phosphate (or glycerone phosphate) from glycolysis is used by the cytosolic enzyme glycerol-3-phosphate dehydrogenase [NAD(+)] to synthesize sn-glycerol 3-phosphate. Second, the mitochondrial outer membrane enzyme glycerol-3-phosphate acyltransferase esterifies an acyl-group to the sn-1 position of sn-glycerol 3-phosphate to form 1-acyl-sn-glycerol 3-phosphate (lysophosphatidic acid or LPA). The next three steps are localized to the endoplasmic reticulum membrane. The enzyme 1-acyl-sn-glycerol-3-phosphate acyltransferase converts LPA into phosphatidic acid (1,2-diacyl-sn-glycerol 3-phosphate) by esterifying an acyl-group to the sn-2 position of the glycerol backbone. Next, magnesium-dependent phosphatidate phosphatase catalyzes the conversion of phosphatidic acid into diacylglycerol. Last, the enzyme diacylglycerol O-acyltransferase synthesizes triacylglycerol from diacylglycerol and a fatty acyl-CoA.

## Reactions and transport
1. NADH + Dihydroxyacetone phosphate + Hydrogen Ion => NAD + Glycerol 3-phosphate; catalysed by Glycerol-3-phosphate dehydrogenase [NAD(+)], cytoplasmic (GPD1)
2. Docosanoyl-CoA + Glycerol 3-phosphate => Coenzyme A + LPA(22:0/0:0); catalysed by Glycerol-3-phosphate acyltransferase 1, mitochondrial (GPAM)
3. Isodocosanoyl-CoA + LPA(22:0/0:0) => Coenzyme A + PA(22:0/i-22:0); catalysed by 1-acyl-sn-glycerol-3-phosphate acyltransferase alpha (AGPAT1)
4. Water + PA(22:0/i-22:0) => Phosphate + DG(22:0/i-22:0/0:0); catalysed by Phosphatidate phosphatase LPIN1 (LPIN1)
5. Pentadecanoyl-CoA + DG(22:0/i-22:0/0:0) => Coenzyme A + TG(22:0/i-22:0/15:0); catalysed by Diacylglycerol O-acyltransferase 1 (DGAT1)

## Linked pathways
Glycolysis via Dihydroxyacetone phosphate

## Proteins
Glycerol-3-phosphate acyltransferase 1, mitochondrial (GPAM, Q9HCL2); Glycerol-3-phosphate dehydrogenase [NAD(+)], cytoplasmic (GPD1, P21695); 1-acyl-sn-glycerol-3-phosphate acyltransferase alpha (AGPAT1, Q99943); Diacylglycerol O-acyltransferase 1 (DGAT1, O75907); Phosphatidate phosphatase LPIN1 (LPIN1, Q14693)

## Metabolites
Coenzyme A; DG(22:0/i-22:0/0:0); Dihydroxyacetone phosphate; Docosanoyl-CoA; Glycerol 3-phosphate; Hydrogen Ion; Isodocosanoyl-CoA; LPA(22:0/0:0); NAD; NADH; PA(22:0/i-22:0); Pentadecanoyl-CoA; Phosphate; TG(22:0/i-22:0/15:0); Water

## References
PMID 18238778, PMID 21873652, PMID 16214399, PMID 8944226, PMID 24549054, PMID 7772607, PMID 14702039, PMID 17974005